Terpenoid backbone biosynthesis in Bacillus thuringiensis serovar thuringiensis str IS5056
Subsystem of AGORA2 Bacillus thuringiensis serovar thuringiensis str IS5056, a genome-scale metabolic model of Bacillus thuringiensis serovar thuringiensis str IS5056, version 2.01. It holds 14 reactions and 11 genes.

1. 1-deoxy-D-xylulose 5-phosphate synthase, EC 4.1.3.37
   Glyceraldehyde 3-phosphate + H+ + Pyruvate => CO2 + 1-deoxy-D-xylulose 5-phosphate  (cytosol)
   Genes: 1286404.3.4290.peg

2. 1-deoxy-D-xylulose reductoisomerase, reversible, EC 1.1.1.267
   1-deoxy-D-xylulose 5-phosphate + H+ + NADPH <=> 2-C-methyl-D-erythritol 4-phosphate + NADP+  (cytosol)
   Genes: H175_RS16595 or H175_RS35855 or H175_RS19260

3. 2-C-methyl-D-erythritol 4-phosphate cytidylyltransferase, EC 2.7.7.60
   2-C-methyl-D-erythritol 4-phosphate + CTP + H+ => 4-(cytidine 5-diphospho)-2-C-methyl-D-erythritol + Diphosphate  (cytosol)
   Genes: H175_RS00485

4. 4-(cytidine 5-diphospho)-2-C-methyl-D-erythritol kinase, EC 2.7.1.148
   4-(cytidine 5-diphospho)-2-C-methyl-D-erythritol + ATP => 2-phospho-4-(cytidine 5-diphospho)-2-C-methyl-D-erythritol + ADP + H+  (cytosol)
   Genes: H175_RS00235

5. 2-C-methyl-D-erythritol 2,4-cyclodiphosphate synthase, EC 4.6.1.12
   2-phospho-4-(cytidine 5-diphospho)-2-C-methyl-D-erythritol => 2-C-methyl-D-erythritol 2,4-cyclodiphosphate + CMP  (cytosol)
   Genes: H175_RS00490

6. 2C-methyl-D-erythritol 2,4 cyclodiphosphate dehydratase, EC 1.17.7.1
   2-C-methyl-D-erythritol 2,4-cyclodiphosphate + NADH => 1-hydroxy-2-methyl-2-(E)-butenyl 4-diphosphate + H2O + NAD+  (cytosol)
   Genes: H175_RS21630

7. 1-hydroxy-2-methyl-2-(E)-butenyl 4-diphosphate reductase (dmpp), EC 1.17.1.2
   1-hydroxy-2-methyl-2-(E)-butenyl 4-diphosphate + H+ + NADH => Dimethylallyl diphosphate + H2O + NAD+  (cytosol)
   Genes: H175_RS21675

8. 4-hydroxy-3-methylbut-2-enyl diphosphate reductase (NADP), reversible, EC 1.17.1.2
   1-hydroxy-2-methyl-2-(E)-butenyl 4-diphosphate + H+ + NADPH <=> Dimethylallyl diphosphate + H2O + NADP+  (cytosol)
   Genes: H175_RS21675

9. 1-hydroxy-2-methyl-2-(E)-butenyl 4-diphosphate reductase (ipdp), EC 1.17.1.2
   1-hydroxy-2-methyl-2-(E)-butenyl 4-diphosphate + H+ + NADH => H2O + Isopentenyl diphosphate + NAD+  (cytosol)
   Genes: H175_RS21675

10. geranylgeranyltranstransferase, EC 2.5.1.81
   2-trans,6-trans,10-trans-geranylgeranyl diphosphate(3-) + Isopentenyl diphosphate => all-trans-Pentaprenyl diphosphate + Diphosphate  (cytosol)
   Genes: H175_RS07590 or H175_RS07580

11. trans-pentaprenyltranstransferase, EC 2.5.1.90
   Isopentenyl diphosphate + all-trans-Pentaprenyl diphosphate => all-trans-Hexaprenyl diphosphate + Diphosphate  (cytosol)
   Genes: H175_RS07590 or H175_RS07580

12. trans-hexaprenyltranstransferase, EC 2.5.1.30
   all-trans-Hexaprenyl diphosphate + Isopentenyl diphosphate => all-trans-Heptaprenyl diphosphate + Diphosphate  (cytosol)
   Genes: H175_RS07590 and H175_RS07580

13. all-trans-Heptaprenyltransferase, EC 2.5.1.90
   all-trans-Heptaprenyl diphosphate + Isopentenyl diphosphate => all-trans-Octaprenyl diphosphate + Diphosphate  (cytosol)

14. isopentenyl-diphosphateNAD(P)+ oxidoreductase, EC 1.17.1.2
   1-hydroxy-2-methyl-2-(E)-butenyl 4-diphosphate + H+ + NADPH => H2O + Isopentenyl diphosphate + NADP+  (cytosol)
   Genes: H175_RS21675

Genes: H175_RS00235, H175_RS21675, H175_RS16595, H175_RS35855, H175_RS19260, 1286404.3.4290.peg, H175_RS07590, H175_RS07580, H175_RS21630, H175_RS00490, H175_RS00485